Pathway: Lysine biosynthesis - Salinibacterium sp. UTAS2018
KEGG pathway sala00300
Organism: Salinibacterium sp. UTAS2018 (Prokaryotes > Bacteria > Actinomycetota > Salinibacterium)
Projected from a reference pathway through KEGG orthologs, so not all of it need apply to this organism.
Only part of this genome's gene assignments is listed here.
Class: Metabolism > Amino acid metabolism

Lysine biosynthesis, succinyl-DAP pathway, aspartate => lysine (module M00016, complete in this genome)
(1) L-Aspartate => 4-Phospho-L-aspartate. ATP + L-Aspartate <=> ADP + 4-Phospho-L-aspartate (R00480, EC 2.7.2.4). Catalysed by aspartate kinase: ESZ53_12210.
(2) 4-Phospho-L-aspartate => L-Aspartate 4-semialdehyde. L-Aspartate 4-semialdehyde + Orthophosphate + NADP+ <=> 4-Phospho-L-aspartate + NADPH + H+ (R02291, EC 1.2.1.11). Catalysed by aspartate-semialdehyde dehydrogenase: ESZ53_12215.
(3) L-Aspartate 4-semialdehyde => (2S,4S)-4-Hydroxy-2,3,4,5-tetrahydrodipicolinate. L-Aspartate 4-semialdehyde + Pyruvate <=> (2S,4S)-4-Hydroxy-2,3,4,5-tetrahydrodipicolinate + H2O (R10147, EC 4.3.3.7). Catalysed by 4-hydroxy-tetrahydrodipicolinate synthase: dapA (ESZ53_00245), ESZ53_10275.
(4) (2S,4S)-4-Hydroxy-2,3,4,5-tetrahydrodipicolinate => 2,3,4,5-Tetrahydrodipicolinate. 2,3,4,5-Tetrahydrodipicolinate + NAD+ + H2O <=> (2S,4S)-4-Hydroxy-2,3,4,5-tetrahydrodipicolinate + NADH + H+ (R04198, EC 1.17.1.8). Catalysed by 4-hydroxy-tetrahydrodipicolinate reductase: ESZ53_00275. Alternatively: 2,3,4,5-Tetrahydrodipicolinate + NADP+ + H2O <=> (2S,4S)-4-Hydroxy-2,3,4,5-tetrahydrodipicolinate + NADPH + H+ (R04199, EC 1.17.1.8). Catalysed by 4-hydroxy-tetrahydrodipicolinate reductase: ESZ53_00275.
(5) 2,3,4,5-Tetrahydrodipicolinate => N-Succinyl-2-L-amino-6-oxoheptanedioate. Succinyl-CoA + 2,3,4,5-Tetrahydrodipicolinate + H2O <=> CoA + N-Succinyl-2-L-amino-6-oxoheptanedioate (R04365, EC 2.3.1.117). Catalysed by 2,3,4,5-tetrahydropyridine-2,6-dicarboxylate N-succinyltransferase: dapD (ESZ53_13605).
(6) N-Succinyl-2-L-amino-6-oxoheptanedioate <=> N-Succinyl-LL-2,6-diaminoheptanedioate. N-Succinyl-LL-2,6-diaminoheptanedioate + 2-Oxoglutarate <=> N-Succinyl-2-L-amino-6-oxoheptanedioate + L-Glutamate (R04475, EC 2.6.1.17). Catalysed by acetylornithine/N-succinyldiaminopimelate aminotransferase: ESZ53_00055; N-succinyldiaminopimelate aminotransferase: ESZ53_13920.
(7) N-Succinyl-LL-2,6-diaminoheptanedioate => LL-2,6-Diaminoheptanedioate. N-Succinyl-LL-2,6-diaminoheptanedioate + H2O <=> Succinate + LL-2,6-Diaminoheptanedioate (R02734, EC 3.5.1.18). Catalysed by succinyl-diaminopimelate desuccinylase: ESZ53_13610.
(8) LL-2,6-Diaminoheptanedioate <=> meso-2,6-Diaminoheptanedioate (R02735, EC 5.1.1.7). Catalysed by diaminopimelate epimerase: ESZ53_00175.
(9) meso-2,6-Diaminoheptanedioate => L-Lysine. meso-2,6-Diaminoheptanedioate <=> L-Lysine + CO2 (R00451, EC 4.1.1.20). Catalysed by diaminopimelate decarboxylase: lysA (ESZ53_00890).

Further reactions
- 2-Oxoadipate <=> L-2-Aminoadipate. L-2-Aminoadipate + 2-Oxoglutarate <=> 2-Oxoadipate + L-Glutamate (R01939, EC 2.6.1.39). Catalysed by 2-aminoadipate transaminase: ESZ53_09555.
- meso-2,6-Diaminoheptanedioate => UDP-N-acetylmuramoyl-L-alanyl-gamma-D-glutamyl-meso-2,6-diaminopimelate. ATP + UDP-N-acetylmuramoyl-L-alanyl-D-glutamate + meso-2,6-Diaminoheptanedioate <=> ADP + Orthophosphate + UDP-N-acetylmuramoyl-L-alanyl-gamma-D-glutamyl-meso-2,6-diaminopimelate (R02788, EC 6.3.2.13). Catalysed by UDP-N-acetylmuramoyl-L-alanyl-D-glutamate--2,6-diaminopimelate ligase: ESZ53_12305.
- UDP-N-acetylmuramoyl-L-alanyl-gamma-D-glutamyl-meso-2,6-diaminopimelate => UDP-N-acetylmuramoyl-L-alanyl-D-glutamyl-6-carboxy-L-lysyl-D-alanyl-D-alanine. ATP + UDP-N-acetylmuramoyl-L-alanyl-gamma-D-glutamyl-meso-2,6-diaminopimelate + D-Alanyl-D-alanine <=> ADP + Orthophosphate + UDP-N-acetylmuramoyl-L-alanyl-D-glutamyl-6-carboxy-L-lysyl-D-alanyl-D-alanine (R04617, EC 6.3.2.10). Catalysed by UDP-N-acetylmuramoyl-tripeptide--D-alanyl-D-alanine ligase: ESZ53_02015.
- L-Homoserine <=> L-Aspartate 4-semialdehyde. L-Homoserine + NAD+ <=> L-Aspartate 4-semialdehyde + NADH + H+ (R01773, EC 1.1.1.3). Catalysed by homoserine dehydrogenase: ESZ53_00885.
- L-Homoserine <=> L-Aspartate 4-semialdehyde. L-Homoserine + NADP+ <=> L-Aspartate 4-semialdehyde + NADPH + H+ (R01775, EC 1.1.1.3). Catalysed by homoserine dehydrogenase: ESZ53_00885.

Modules complete in this genome
- Lysine biosynthesis, succinyl-DAP pathway, aspartate => lysine (M00016)
